Path2Models BMID000000140777: Phenylpropanoid biosynthesis
Organism: Mycobacterium bovis (strain ATCC BAA-935 / AF2122/97)
4 reactions and 2 genes.
The model assigns no subsystems; reactions are grouped by the KEGG pathway of their KEGG reaction, so a group may be only a fragment of its pathway. Arrows are two-way because the pipeline did not curate directions.

reaction | equation | compartment | EC | gene rule | PMID
MNXR15520_i: Donor:hydrogen-peroxide oxidoreductase | 4-hydroxycinnamyl alcohol ⇌ p-hydroxyphenyl lignin | intracellular | 1.11.1.21, 1.11.1.7 | Mb1943c | -
MNXR15083_i: Donor:hydrogen-peroxide oxidoreductase | coniferol ⇌ guaiacyl lignin | intracellular | 1.11.1.21, 1.11.1.7 | Mb1943c | -
MNXR35951_i: Donor:hydrogen-peroxide oxidoreductase | sinapyl alcohol ⇌ syringal lignin | intracellular | 1.11.1.21, 1.11.1.7 | Mb1943c | -
MNXR942_i: beta-D-Glucosyl-2-coumarinate glucohydrolase | H2O + cis-beta-D-glucosyl-2-hydroxycinnamate ⇌ cis-2-coumarate + D-glucopyranose | intracellular | 3.2.1.21 | Mb0192 | -

Genes: Mb1943c, Mb0192